One subsystem of SRR22360831_bin.3 (ParkinsonLab/Chicken_microbiome), a genome-scale metabolic model of an organism or community that the file does not name: 8 reactions.
The model file names no subsystems; reactions are grouped by the subsystem or pathway that their identifiers have in BiGG, VMH, KEGG or MetaCyc, so a group may be only a fragment of its pathway.

- ribose-5-phosphate ⇌ D-Ribulose5-phosphate in the cytosol. D-ribose-5-phosphate aldose-ketose-isomerase (EC 5.3.1.6), no gene assigned.
- D-Ribulose5-phosphate ⇌ D-Xylulose5-phosphate in the cytosol. D-Ribulose-5-phosphate 3-epimerase (EC 5.1.3.1), no gene assigned.
- Glyceraldehyde3-phosphate + Sedoheptulose7-phosphate ⇌ D-Xylulose5-phosphate + alpha-D-Ribose 5-phosphate in the cytosol. Sedoheptulose-7-phosphate:D-glyceraldehyde-3-phosphate glycolaldehyde transferase (EC 2.2.1.1), no gene assigned.
- alpha-D-Ribose 5-phosphate ⇌ D-Ribulose5-phosphate in the cytosol. D-ribose-5-phosphate aldose-ketose-isomerase (EC 5.3.1.6), no gene assigned.
- deoxyribose-1-phosphate ⇌ deoxyribose-5-phosphate in the cytosol. 2-Deoxy-D-ribose 1-phosphate 1,5-phosphomutase (EC 5.4.2.7), no gene assigned.
- deoxyribose-5-phosphate ⇌ Acetaldehyde + Glyceraldehyde3-phosphate in the cytosol. 2-deoxy-D-ribose-5-phosphate acetaldehyde-lyase (D-glyceraldehyde-3-phosphate-forming) (EC 4.1.2.4), no gene assigned.
- Glyceraldehyde3-phosphate + Sedoheptulose7-phosphate ⇌ D-fructose-6-phosphate + D-Erythrose4-phosphate in the cytosol. sedoheptulose-7-phosphate:D-glyceraldehyde-3-phosphate glyceronetransferase (EC 2.2.1.2), no gene assigned.
- ATP + Glycerate → H+ + ADP + 2-Phospho-D-glycerate in the cytosol. ATP:(R)-glycerate 2-phosphotransferase (EC 2.7.1.165), no gene assigned.

Subsystem: Pentose phosphate pathway